# Cardiolipin Biosynthesis CL(15:1(9Z)/15:1(11Z)/18:1(11Z)/24:1(11Z)) (SMP0011329, PW012187)

Organism: Saccharomyces cerevisiae
Category: Metabolic

## Description
The biosynthesis of cardiolipin (CL) begins in the endoplasmic reticulum. Glycerone phosphate interacts with an NADPH resulting in the release of NADP and glycerol 3-phosphate. Glycerol 3-phosphate reacts with glycerol-3-phosphate O-acyltransferase resulting in the release of 1-acyl-sn-glycerol 3-phosphate (lysophosphatidic acid or LysoPA). The resulting compound reacts with an acyl-CoA via lysophosphatidate acyltransferase, resulting in the release of a phosphatidic acid (PA or 1,2-diacyl-sn-glycerol 3-phosphate). Phosphatidic acid is transported to the mitochondrial outer membrane. Once in, it gets transported into the mitochondrial inner membrane. The phosphatidic acid reacts with cytidine triphosphate through a phosphatidate cytidyltransferase resulting in the release of a CDP-diacylglycerol (CDP-DG). The resulting compound reacts with a glycerol 3-phosphate through a CDP-diacylglycerol-glycerol-3-phosphate 3-phosphatidyltransferase resulting in the release of cytidine monophosphate and phosphatidylglycerophosphate (PGP). PGP reacts with phosphatidylglycerophosphatase GEP4 resulting in the release of phosphatidylglycerol (PG). PG reacts with a CDP-DG through a cardiolipin synthase resulting in the release of CL and cytidine monophosphate. Cardiolipin remodelling begins with the removal of an acyl chain to form 1-monolysocardiolipin (1-MLCL) via the lipase Cld1p. This is followed by the enzyme Taz1p transferring an acyl chain from a phospholipid (e.g. phosphatidylcholine) to reform cardiolipin.

## Reactions and transport
1. Hydrogen Ion + Glycerone phosphate + NADPH => NADP + Glycerol 3-phosphate
2. (2E)-Hexadecenoyl-CoA + Glycerol 3-phosphate => Coenzyme A + 1-palmitoylglycerol 3-phosphate; enzyme: Glycerol-3-phosphate O-acyltransferase (GPT2, SCT1)
3. Palmityl-CoA + 1-palmitoylglycerol 3-phosphate => Coenzyme A + PA(15:1(9Z)/15:1(11Z)); enzyme: oleoyl-CoA: lysophosphatidate acyltransferase (LOA1, ALE1, TGL4, SLC1, TGL5)
4. Transport: PA(15:1(9Z)/15:1(11Z)) [Mitochondrial Outer Membrane] => PA(15:1(9Z)/15:1(11Z)) [Inner Membrane]; transporter: Ups1/Mdm35p heterodimer (UPS1, MDM35)
5. Transport: PA(15:1(9Z)/15:1(11Z)) [Endoplasmic Reticulum] => PA(15:1(9Z)/15:1(11Z)) [Mitochondrial Outer Membrane]; transporter: ERMES COMPLEX (MMM1, MDM12, MDM10, MDM34)
6. PA(15:1(9Z)/15:1(11Z)) + Cytidine triphosphate + Hydrogen Ion => CDP-DG(15:1(9Z)/15:1(11Z)) + Pyrophosphate; enzyme: Phosphatidate cytidylyltransferase (CDS1, TAM41); EC 2.7.7.41
7. CDP-DG(15:1(9Z)/15:1(11Z)) + Glycerol 3-phosphate => Cytidine monophosphate + Hydrogen Ion + PGP(15:1(9Z)/15:1(11Z)); enzyme: CDP-diacylglycerol--glycerol-3-phosphate 3-phosphatidyltransferase (PGS1); EC 2.7.8.5
8. Water + PGP(15:1(9Z)/15:1(11Z)) => PG(15:1(9Z)/15:1(11Z)) + Phosphate; enzyme: Phosphatidylglycerophosphatase GEP4, mitochondrial (GEP4); EC 3.1.3.27
9. PG(15:1(9Z)/15:1(11Z)) + CDP-DG(18:1(11Z)/24:1(11Z)) => Cytidine monophosphate + Hydrogen Ion + CL(15:1(9Z)/15:1(11Z)/18:1(11Z)/24:1(11Z)); enzyme: Cardiolipin synthase (CMP-forming) (CRD1); EC 2.7.8.41
10. CL(15:1(9Z)/15:1(11Z)/18:1(11Z)/24:1(11Z)) => CL(15:1(9Z)/15:1(11Z)/18:1(11Z)/24:1(11Z)) (the change is not specified)
11. CL(15:1(9Z)/15:1(11Z)/18:1(11Z)/24:1(11Z)) => 1-MLCL(0:0/16:0/16:0/16:0); enzyme: lipase Cldp1 (CENPK1137D_3078)
12. 1-MLCL(0:0/16:0/16:0/16:0) => 2-MLCL(16:0/16:0/16:0/0:0)
13. 2-MLCL(16:0/16:0/16:0/0:0) => 2-MLCL(16:0/16:0/16:0/0:0) (the change is not specified)
14. 2-MLCL(16:0/16:0/16:0/0:0) => CL(15:1(9Z)/15:1(11Z)/18:1(11Z)/24:1(11Z)); enzyme: transacylase Taz1p (CENPK1137D_1833)

## Proteins
Glycerol-3-phosphate O-acyltransferase 2 (GPT2, P36148); Glycerol-3-phosphate O-acyltransferase 1 (SCT1, P32784); acyl-CoA:lyso-phospholipid acyltransferase (ALE1, Q08548); Probable 1-acyl-sn-glycerol-3-phosphate acyltransferase (SLC1, P33333); Lipase 4 (TGL4, P36165); Lysophosphatidic acid:oleoyl-CoA acyltransferase 1 (LOA1, Q06508); Lipase 5 (TGL5, Q12043); CDP-diacylglycerol--glycerol-3-phosphate 3-phosphatidyltransferase (PGS1, P25578); Phosphatidate cytidylyltransferase, mitochondrial (TAM41, P53230); Phosphatidylglycerophosphatase GEP4, mitochondrial (GEP4, P38812); Protein UPS1, mitochondrial (UPS1, Q05776); Mitochondrial distribution and morphology protein 34 (MDM34, P53083); Phosphatidate cytidylyltransferase (CDS1, P38221); Mitochondrial distribution and morphology protein 35 (MDM35, O60200); Maintenance of mitochondrial morphology protein 1 (MMM1, P41800); Mitochondrial distribution and morphology protein 10 (MDM10, P18409); Mitochondrial distribution and morphology protein 12 (MDM12, Q92328); Cardiolipin synthase (CMP-forming) (CRD1, Q07560); lipase Cldp1 (CENPK1137D_3078, N1P9W4); transacylase Taz1p (CENPK1137D_1833, N1NWI7)

## Metabolites
(2E)-Hexadecenoyl-CoA; 1-MLCL(0:0/16:0/16:0/16:0); 1-palmitoylglycerol 3-phosphate; 2-MLCL(16:0/16:0/16:0/0:0); CDP-DG(15:1(9Z)/15:1(11Z)); CDP-DG(18:1(11Z)/24:1(11Z)); CL(15:1(9Z)/15:1(11Z)/18:1(11Z)/24:1(11Z)); Coenzyme A; Cytidine monophosphate; Cytidine triphosphate; Glycerol 3-phosphate; Glycerone phosphate; Hydrogen Ion; NADP; NADPH; PA(15:1(9Z)/15:1(11Z)); PG(15:1(9Z)/15:1(11Z)); PGP(15:1(9Z)/15:1(11Z)); Palmityl-CoA; Phosphate; Pyrophosphate; Water